Pantothenate and CoA Biosynthesis in Plasmodium falciparum 3D7
Subsystem of pfal_T (Chenmengpin/computational-biology), a genome-scale metabolic model of Plasmodium falciparum 3D7. It holds 5 reactions and 7 genes.

- ATP + Dephospho-CoA => ADP + CoenzymeA + H+ in the apicoplast. dephospho-CoA kinase, apicoplast, encoded by DPCK.
- ATP + (R)-Pantothenate => D-4-Phosphopantothenate + ADP + H+ in the cytosol. pantothenate kinase (EC 2.7.1.33), encoded by PANK1 or PANK2.
- D-4-Phosphopantothenate + CTP + L-Cysteine => N-((R)-4-Phosphopantothenoyl)-L-cysteine + CMP + H+ + Diphosphate in the cytosol. phosphopantothenate-cysteine ligase (EC 6.3.2.5), encoded by PF3D7_0412300 or PPCS.
- N-((R)-4-Phosphopantothenoyl)-L-cysteine + H+ => CO2 + Pantetheine4-phosphate in the cytosol. phosphopantothenoylcysteine decarboxylase (EC 4.1.1.36), encoded by PPCDC.
- ATP + H+ + Pantetheine4-phosphate => Dephospho-CoA + Diphosphate in the cytosol. pantetheine-phosphate adenylyltransferase (EC 2.7.7.3), encoded by PPAT.

Genes: DPCK, PANK1, PANK2, PPCDC, PF3D7_0412300, PPCS, PPAT